Reactions with no subsystem in an organism or community that the file does not name (part 1 of 11)
Subsystem of Results_SteadyCom_no_CO2_0.2 (Riemer1818/cattlelyst_models_2021), a genome-scale metabolic model of an organism or community that the file does not name. It holds 2026 reactions and 1396 genes.

1. 2-hydroxy-3-keto-5-methylthiopentenyl-1-phosphate phosphatase (M2OH3K5MPPISO)
   5-(methylsulfanyl)-2,3-dioxopentyl phosphate(2-) + H2O => 1,2-dihydroxy-3-keto-5-methylthiopentene + H(+) + phosphate  (cytosol)
   Genes: MCA0797

2. Acireductone dioxygenase, CO forming (MACDO_co)
   1,2-dihydroxy-3-keto-5-methylthiopentene + dioxygen => 3-(methylthio)propionate + carbon monoxide(1+) + formate + H(+)  (cytosol)
   Genes: MCA0798

3. AICART2 (MAICART2)
   5-amino-1-(5-phospho-D-ribosyl)imidazole-4-carboxamide(2-) + ATP + formate => ADP + 5-formamido-1-(5-phospho-D-ribosyl)imidazole-4-carboxamide(2-) + phosphate  (cytosol)
   Genes: MCA1747

4. IMP cyclohydrolase (MIMPC)
   5-formamido-1-(5-phospho-D-ribosyl)imidazole-4-carboxamide(2-) => H2O + IMP(2-)  (cytosol)
   Genes: MCA1747

5. Adenylosuccinate synthase (MADSS)
   L-aspartate(1-) + GTP + IMP(2-) => N(6)-(1,2-dicarboxylatoethyl)-AMP(4-) + GDP(2-) + 2 H(+) + phosphate  (cytosol)
   Genes: MCA1978

6. 1 AMP + 1 fumarate(2-) = 1 N(6)-(1,2-dicarboxylatoethyl)-AMP(4-) (MADSL1i)
   N(6)-(1,2-dicarboxylatoethyl)-AMP(4-) => AMP + fumarate(2-)  (cytosol)
   Genes: MCA1784

7. Adenylosuccinate lyase (MADSL2r)
   (2S)-2-[5-amino-1-(5-O-phosphonato-beta-D-ribosyl)imidazole-4-carboxamido]succinate <=> 5-amino-1-(5-phospho-D-ribosyl)imidazole-4-carboxamide(2-) + fumarate(2-)  (cytosol)
   Genes: MCA1784

8. Phosphoribosylaminoimidazolecarboxamide formyltransferase (MAICART)
   10-formyltetrahydrofolate(2-) + 5-amino-1-(5-phospho-D-ribosyl)imidazole-4-carboxamide(2-) => 5-formamido-1-(5-phospho-D-ribosyl)imidazole-4-carboxamide(2-) + (6S)-5,6,7,8-tetrahydrofolate  (cytosol)
   Genes: MCA1747 or MCA2009 or MCA2219

9. D-alanine 2-hydroxymethyltransferase (MAHMTi)
   2-methyl-L-serine + (6S)-5,6,7,8-tetrahydrofolate => D-alanine zwitterion + H2O + (6R)-5,10-methylenetetrahydrofolate  (cytosol)
   Genes: MCA0350 or MCA1660

10. D-alanine-D-alanine ligase (reversible) (MALAALAr)
   2 D-alanine zwitterion + ATP => ADP + D-alanyl-D-alanine + H(+) + phosphate  (cytosol)
   Genes: MCA2426

11. UGLDDS2 (MUGLDDS2)
   D-alanyl-D-alanine + ATP + UDP-N-acetylmuramoyl-L-alanyl-D-gamma-glutamyl-L-lysine(3-) => ADP + H(+) + phosphate + UDP-N-acetyl-alpha-D-muramoyl-L-alanyl-gamma-D-glutamyl-L-lysyl-D-alanyl-D-alanine  (cytosol)
   Genes: MCA1294

12. UDP-N-acetylmuramoyl-L-alanyl-D-glutamyl-meso-2,6-diaminopimeloyl-D-alanyl-D-alanine synthetase (MUGMDDS)
   D-alanyl-D-alanine + ATP + UDP-N-acetylmuramoyl-L-alanyl-D-gamma-glutamyl-meso-2,6-diaminoheptanedioate(4-) => ADP + H(+) + phosphate + UDP-N-acetylmuramoyl-L-alanyl-D-glutamyl-6-carboxy-L-lysyl-D-alanyl-D-alanine  (cytosol)
   Genes: MCA1294

13. Phospho-N-acetylmuramoyl-pentapeptide-transferase (meso-2,6-diaminopimelate) (MPAPPT3)
   Undecaprenyl phosphate + UDP-N-acetylmuramoyl-L-alanyl-D-glutamyl-6-carboxy-L-lysyl-D-alanyl-D-alanine => N-acetylmuramoyl-L-alanyl-D-glutamyl-meso-2,6-diaminopimelyl-D-alanyl-D-alanine-diphosphoundecaprenol + UMP(2-)  (cytosol)
   Genes: MCA2432

14. UDP-N-acetylglucosamine-N-acetylmuramyl-(pentapeptide)pyrophosphoryl-undecaprenol N-acetylglucosamine transferase (MUAGPT3)
   UDP-N-acetyl-alpha-D-glucosamine(2-) + N-acetylmuramoyl-L-alanyl-D-glutamyl-meso-2,6-diaminopimelyl-D-alanyl-D-alanine-diphosphoundecaprenol => H(+) + N-acetylmuramoyl-L-alanyl-D-glutamyl-meso-2,6-diaminopimelyl-D-alanyl-D-alanine-diphosphoundecaprenyl-N-acetylglucosamine + UDP  (cytosol)
   Genes: MCA2429

15. Peptidoglycan subunit synthesis (MPPTGS_MC)
   N-acetylmuramoyl-L-alanyl-D-glutamyl-meso-2,6-diaminopimelyl-D-alanyl-D-alanine-diphosphoundecaprenyl-N-acetylglucosamine <=> H(+) + peptido MC c + Undecaprenyl diphosphate  (cytosol)

16. BIOMASS_REACTION (MBIOMASS_Mcapsulatus)
   3e-06 2-dehydro-3-deoxy-6-phosphonato-D-gluconate(3-) [cytosol] + 0.006 2-phospho-D-glycerate [cytosol] + 0.00015 6-phosphonatooxy-D-gluconate [cytosol] + 0.0001 acetyl-CoA(4-) [cytosol] + 6e-08 adenosylcobalamin [cytosol] + 0.576 L-alanine zwitterion [cytosol] + 0.00022 S-adenosyl-L-methionine [cytosol] + 0.254 L-argininium(1+) [cytosol] + 0.119 L-asparagine zwitterion [cytosol] + 0.468 L-aspartate(1-) [cytosol] + 23.1119 ATP [cytosol] + 0.0698638 Ca(2+) [cytosol] + 0.001 citrate [cytosol] + 0.214386 Cl(-) [cytosol] + 3.15904e-06 Cardiolipin [cytosol] + 0.00022 CoA [cytosol] + 5.769e-05 Co(2+) [cytosol] + 0.002 colipa_e [extracellular space] + 0.00186552 Cyclopropaneoctanoic acid 2-hexyl [cytosol] + 0.0442589 CTP(3-) [cytosol] + 0.00151072 Cu2+ [cytosol] + 0.038 L-cysteine zwitterion [cytosol] + 0.00866366 dATP [cytosol] + 0.0157182 dCTP(3-) [cytosol] + 0.0144679 dGTP(3-) [cytosol] + 0.0128285 hopan-22-ol [cytosol] + 0.00882698 dTTP(3-) [cytosol] + 0.003 beta-D-fructofuranose 6-phosphate(2-) [cytosol] + 0.00022 FAD [cytosol] + 0.001 D-fructofuranose 1,6-bisphosphate(4-) [cytosol] + 0.0059 Fe(2+) [cytosol] + 0.00022 flavin mononucleotide [cytosol] + 0.00022 FMNH2 [cytosol] + 0.001 fumarate(2-) [cytosol] + 0.003 D-glyceraldehyde 3-phosphate [cytosol] + 0.002 beta-D-glucose 6-phosphate(2-) [cytosol] + 0.249778 D-glucopyranose [cytosol] + 0.15 L-glutamine zwitterion [cytosol] + 0.519 L-glutamate [cytosol] + 0.484 glycine [cytosol] + 0.001 D-glycerate [cytosol] + 0.00022 glutathione [cytosol] + 0.0408467 GTP [cytosol] + 17.7758 H2O [cytosol] + 0.0155899 palmitate [cytosol] + 0.104 L-histidine zwitterion [cytosol] + 0.00179858 hpdca_c [cytosol] + 0.242 L-isoleucine zwitterion [cytosol] + 0.00016652 myo-inositol [cytosol] + 0.176478 K(+) [cytosol] + 0.00515564 lanosterol [cytosol] + 0.415 L-leucine zwitterion [cytosol] + 0.277 L-lysinium(1+) [cytosol] + 0.004 (S)-malate [cytosol] + 0.13 L-methionine zwitterion [cytosol] + 0.123431 Mg(2+) [cytosol] + 1.8e-05 Manganese(2+) [cytosol] + 0.0391478 Na(+) [cytosol] + 0.00106469 nicotinate [cytosol] + 0.002 NAD(+) [cytosol] + 0.002 NADH(2-) [cytosol] + 0.001 NADP(+) [cytosol] + 0.001 NADPH [cytosol] + 3.4e-05 Nickel [cytosol] + 8.548e-05 stearate [cytosol] + 0.00014349 Octadecenoate (n-C18:1) [cytosol] + 9.37385e-06 Phosphatidylcholine [cytosol] + 9.13426e-05 Phosphatidylethanolamin [cytosol] + 0.005 phosphoenolpyruvate [cytosol] + 0.053 peptido MC c [cytosol] + 1.53808e-05 Phosphatidylglycerol [cytosol] + 0.185 L-phenylalanine [cytosol] + 0.00022 heme b [cytosol] + 0.248 L-proline [cytosol] + 0.00023422 ptdca_c [cytosol] + 0.015 pyruvate [cytosol] + 0.00022 Ubiquinol-8 [mitochondrial intermembrane space] + 0.00019396 riboflavin [cytosol] + 0.001 D-ribulose 5-phosphate(2-) [cytosol] + 0.246 L-serine [cytosol] + 0.0133912 squalene [cytosol] + 0.002 succinate(2-) [cytosol] + 2.865e-05 Thiamine diphosphate [cytosol] + 0.271 L-threonine zwitterion [cytosol] + 0.093 L-tryptophan zwitterion [cytosol] + 0.0014565 ttdca_c [cytosol] + 0.00017921 ttdcea_c [cytosol] + 0.132 L-tyrosine zwitterion [cytosol] + 0.0256077 UTP (3-) [cytosol] + 0.36 L-valine zwitterion [cytosol] + 0.001 Zinc [cytosol] => 23.0874 ADP [cytosol] + 23.0874 H(+) [cytosol] + 22.8874 phosphate [cytosol] + 0.182825 diphosphate(3-) [cytosol]

17. Alanyl-tRNA synthetase (MALATRS)
   Ala-tRNA(Ala) + AMP + diphosphate(3-) => L-alanine zwitterion + ATP + tRNA(Ala)  (cytosol)
   Genes: MCA0389 Closed in the default model.

18. Alanine glyoxylate aminotransferase  irreversible (MAGTi)
   L-alanine zwitterion + glyoxylate <=> glycine + pyruvate  (cytosol)
   Genes: MCA1406 or MCA0563

19. Glycine-cleavage complex (MGCCa)
   glycine + H(+) + lipoylprotein => S(8)-aminomethyldihydrolipoylprotein + CO(2)  (cytosol)
   Genes: MCA0348 or MCA0349 Closed in the default model.

20. Glycine cleavage complex (MGCCb)
   S(8)-aminomethyldihydrolipoylprotein + (6S)-5,6,7,8-tetrahydrofolate => dihydrolipoylprotein + (6R)-5,10-methylenetetrahydrofolate + Ammonium  (cytosol)
   Genes: MCA0350 or MCA1660 Closed in the default model.

21. Glycine-cleavage complex (MGCCc)
   dihydrolipoylprotein + NAD(+) => H(+) + lipoylprotein + NADH(2-)  (cytosol)
   Genes: MCA3002 Closed in the default model.

22. 3,4-Dihydroxyphenylethyleneglycol NAD+ oxidoreductase (M34DHOXPEGOX)
   3,4-dihydroxymandelaldehyde + H(+) + NADH(2-) <=> 3,4-dihydroxyphenylethyleneglycol + NAD(+)  (cytosol)
   Genes: MCA0775

23. 2-Oxogluterate dehydrogenase (MAKGDH)
   2-oxoglutarate + CoA + NAD(+) => CO(2) + NADH(2-) + succinyl-CoA(5-)  (cytosol)
   Genes: MCA1952 and MCA1953 Closed in the default model.

24. 8-amino-7-oxononanoate synthase (MAOXSr2)
   8-amino-7-oxononanoic acid zwitterion + holo-[acyl-carrier protein] + CO(2) => L-alanine zwitterion + Pimelyl-[acyl-carrier protein]  (cytosol)
   Genes: MCA1126 Closed in the default model.

25. L-alanine transaminase (MALATA_L)
   2-oxoglutarate + L-alanine zwitterion <=> L-glutamate + pyruvate  (cytosol)
   Genes: MCA0563 or MCA1406 or MCA2202

26. N-acetylglutamate synthase (MACGS)
   acetyl-CoA(4-) + L-glutamate => N-acetyl-L-glutamate(2-) + CoA + H(+)  (cytosol)
   Genes: MCA1679 or MCA2084

27. Acetylglutamate kinase (MACGK)
   N-acetyl-L-glutamate(2-) + ATP => N-acetyl-L-gamma-glutamyl phosphate(3-) + ADP  (cytosol)
   Genes: MCA2781

28. N-acetyl-g-glutamyl-phosphate reductase (MAGPR)
   N-acetyl-L-gamma-glutamyl phosphate(3-) + H(+) + NADPH => 2-acetamido-5-oxopentanoate + NADP(+) + phosphate  (cytosol)
   Genes: MCA0700

29. Acetylornithine transaminase (MACOTA)
   2-acetamido-5-oxopentanoate + L-glutamate => N(2)-acetyl-L-ornithine zwitterion + 2-oxoglutarate  (cytosol)
   Genes: MCA2079

30. Acetylornithine deacetylase (MACODA)
   N(2)-acetyl-L-ornithine zwitterion + H2O => acetate + L-ornithinium(1+)  (cytosol)
   Genes: MCA2083 or MCA1679

31. Acetate kinase (MACKr)
   acetate + ATP => acetyl phosphate(2-) + ADP  (cytosol)
   Genes: MCA1589

32. Acylphosphatase (2) (MACYP_2)
   acetyl phosphate(2-) + H2O => acetate + H(+) + phosphate  (cytosol)
   Genes: MCA0713

33. Acetyl-CoA synthetase (MACS)
   acetate + ATP + CoA => acetyl-CoA(4-) + AMP + diphosphate(3-)  (cytosol)
   Genes: MCA2043

34. Acetyl-CoA carboxylase (MACCOAC)
   acetyl-CoA(4-) + ATP + bicarbonate => ADP + H(+) + malonyl-CoA(5-) + phosphate  (cytosol)
   Genes: MCA1045 or MCA1046 or MCA1804 or MCA2493

35. Malonyl-CoA-ACP transacylase (MMCOATA)
   holo-[acyl-carrier protein] + malonyl-CoA(5-) <=> CoA + carboxyacetyl-[acyl-carrier protein]  (cytosol)
   Genes: MCA2002

36. 3-oxoacyl-[acyl-carrier-protein] synthase (n-C15:0) - Lumped KAS III (M3OAR150_Lumped)
   18 H(+) + 6 carboxyacetyl-[acyl-carrier protein] + 12 NADPH + Propanoyl-[acyl-carrier protein] => 6 holo-[acyl-carrier protein] + 6 CO(2) + 6 H2O + 12 NADP(+) + Pentadecanoyl-[acyl-carrier protein]  (cytosol)
   Genes: MCA2001 or MCA2003 or MCA1999 or MCA2879 or MCA0924 or MCA0927 or MCA2445 or MCA2878 or MCA1263

37. Acetyl-CoA ACP transacylase (MACOATA)
   holo-[acyl-carrier protein] + acetyl-CoA(4-) <=> acetyl-[acyl-carrier protein] + CoA  (cytosol)
   Genes: MCA2003

38. Beta-ketoacyl-ACP synthase (MKAS14)
   acetyl-[acyl-carrier protein] + H(+) + carboxyacetyl-[acyl-carrier protein] <=> holo-[acyl-carrier protein] + acetoacetyl-[acyl-carrier protein] + CO(2)  (cytosol)
   Genes: MCA2003 or MCA0924 or MCA2879 or MCA1999

39. Propanoyl-CoA-ACP transacylase (MPCOATAi)
   holo-[acyl-carrier protein] + propionyl-CoA(4-) => CoA + Propanoyl-[acyl-carrier protein]  (cytosol)
   Genes: MCA2003

40. 3-oxoacyl-[acyl-carrier-protein] reductase (n-C4:0) (M3OAR40_1)
   acetoacetyl-[acyl-carrier protein] + H(+) + NADPH <=> (3R)-3-Hydroxybutanoyl-[acyl-carrier protein] + NADP(+)  (cytosol)
   Genes: MCA0927 or MCA2001

41. 3-hydroxyacyl-[acyl-carrier-protein] dehydratase (n-C4:0) (M3HAD40_1)
   (3R)-3-Hydroxybutanoyl-[acyl-carrier protein] <=> But-2-enoyl-[acyl-carrier protein] + H2O  (cytosol)
   Genes: MCA2445 or MCA2878

42. Enoyl-[acyl-carrier-protein] reductase (NADH) (n-C4:0) (MEAR40x)
   But-2-enoyl-[acyl-carrier protein] + H(+) + NADH(2-) => Butyryl-[acp] + NAD(+)  (cytosol)
   Genes: MCA1263

43. 3-oxoacyl-[acyl-carrier-protein] synthase (n-C6:0) (M3OAS60)
   Butyryl-[acp] + H(+) + carboxyacetyl-[acyl-carrier protein] => 3-Oxohexanoyl-[acp] + holo-[acyl-carrier protein] + CO(2)  (cytosol)
   Genes: MCA1999 or MCA0924 or MCA2879

44. 3-oxoacyl-[acyl-carrier-protein] reductase (n-C6:0) (M3OAR60)
   3-Oxohexanoyl-[acp] + H(+) + NADPH <=> (R)-3-Hydroxyhexanoyl-[acp] + NADP(+)  (cytosol)
   Genes: MCA0927 or MCA2001

45. 3-hydroxyacyl-[acyl-carrier-protein] dehydratase (n-C6:0) (M3HAD60)
   (R)-3-Hydroxyhexanoyl-[acp] <=> H2O + trans-Hex-2-enoyl-[acp]  (cytosol)
   Genes: MCA2445 or MCA2878

46. Enoyl-[acyl-carrier-protein] reductase (NADH) (n-C6:0) (MEAR60x)
   H(+) + NADH(2-) + trans-Hex-2-enoyl-[acp] => Hexanoyl-[acp] + NAD(+)  (cytosol)
   Genes: MCA1263

47. 3-oxoacyl-[acyl-carrier-protein] synthase (n-C8:0) (M3OAS80)
   H(+) + Hexanoyl-[acp] + carboxyacetyl-[acyl-carrier protein] => 3-Oxooctanoyl-[acp] + holo-[acyl-carrier protein] + CO(2)  (cytosol)
   Genes: MCA1999 or MCA0924 or MCA2879

48. 3-oxoacyl-[acyl-carrier-protein] reductase (n-C8:0) (M3OAR80)
   3-Oxooctanoyl-[acp] + H(+) + NADPH <=> (3R)-3-Hydroxyoctanoyl-[acyl-carrier protein] + NADP(+)  (cytosol)
   Genes: MCA0927 or MCA2001

49. 3-hydroxyacyl-[acyl-carrier-protein] dehydratase (n-C8:0) (M3HAD80)
   (3R)-3-Hydroxyoctanoyl-[acyl-carrier protein] <=> H2O + trans-Oct-2-enoyl-[acp]  (cytosol)
   Genes: MCA2445 or MCA2878

50. Enoyl-[acyl-carrier-protein] reductase (NADH) (n-C8:0) (MEAR80x)
   H(+) + NADH(2-) + trans-Oct-2-enoyl-[acp] => NAD(+) + octanoyl-[acyl-carrier protein]  (cytosol)
   Genes: MCA1263

51. Alcohol dehydrogenase  reverse rxn  acetaldehyde   ethanol (MALCD2ir)
   ethanol + NAD(+) => acetaldehyde + H(+) + NADH(2-)  (cytosol)
   Genes: MCA0775 or MCA0299 or MCA0779 or MCA0782

52. L-alanine dehydrogenase (MALAD_L)
   H(+) + NADH(2-) + Ammonium + pyruvate => L-alanine zwitterion + H2O + NAD(+)  (cytosol)
   Genes: MCA0563 or MCA1406

53. 8-amino-7-oxononanoate synthase (MAOXSr)
   L-alanine zwitterion + H(+) + pimeloyl-CoA(5-) => 8-amino-7-oxononanoic acid zwitterion + CO(2) + CoA  (cytosol)
   Genes: MCA1126

54. Adenosylmethionine-8-amino-7-oxononanoate transaminase (MAMAOTr)
   8-amino-7-oxononanoic acid zwitterion + S-adenosyl-L-methionine => S-adenosyl-4-methylthio-2-oxobutanoate + 7,8-diaminononanoate cation  (cytosol)
   Genes: MCA0017

55. Oxygen Independent coproporphyrinogen-III oxidase (MCPPPGO2)
   2 CO(2) + 2 5'-deoxyadenosine + 2 L-methionine zwitterion + protoporphyrinogen(2-) => 2 S-adenosyl-L-methionine + coproporphyrinogen III(4-)  (cytosol)
   Genes: MCA0115 or MCA3079 or MCA2791

56. Adenosylmethionine decarboxylase (MADMDC)
   S-adenosyl-L-methionine + H(+) => S-adenosylmethioninaminium + CO(2)  (cytosol)
   Genes: MCA1749

57. HCO3 equilibration reaction (MHCO3E)
   CO(2) + H2O <=> H(+) + bicarbonate  (cytosol)
   Genes: MCA0910 or MCA1080 or MCA1442 or MCA1665

58. Phosphoribosylaminoimidazole carboxylase (MAIRC2)
   5-amino-1-(5-phosphonato-D-ribosyl)imidazol-3-ium + ATP + bicarbonate => 5-carboxylatoamino-1-(5-O-phosphonato-D-ribosyl)imidazole(3-) + ADP + H(+) + phosphate  (cytosol)
   Genes: MCA2529

59. Phosphoribosylaminoimidazole carboxylase (mutase rxn) (MAIRC3)
   5-carboxylatoamino-1-(5-O-phosphonato-D-ribosyl)imidazole(3-) => 5-amino-1-(5-phosphonato-D-ribosyl)imidazole-4-carboxylate  (cytosol)
   Genes: MCA2530

60. Phosphoribosylaminoimidazolesuccinocarboxamide synthase (MPRASCSi)
   5-amino-1-(5-phosphonato-D-ribosyl)imidazole-4-carboxylate + L-aspartate(1-) + ATP => (2S)-2-[5-amino-1-(5-O-phosphonato-beta-D-ribosyl)imidazole-4-carboxamido]succinate + ADP + H(+) + phosphate  (cytosol)
   Genes: MCA0021

61. Biotin carboxylase (MBTNC)
   ATP + Holo-[carboxylase] + bicarbonate => ADP + Carboxybiotin-carboxyl-carrier protein + H(+) + phosphate  (cytosol)
   Genes: MCA1046 or MCA1045 or MCA1804 or MCA2493 Closed in the default model.

62. Acetyl-CoA carboxylase (biotin-dependent) (MACCOAC_1)
   acetyl-CoA(4-) + Carboxybiotin-carboxyl-carrier protein => Holo-[carboxylase] + malonyl-CoA(5-)  (cytosol)
   Genes: MCA1045 or MCA1046 or MCA1804 or MCA2493 Closed in the default model.

63. Carbamoyl-phosphate synthase (glutamine-hydrolysing) (MCBPS)
   2 ATP + L-glutamine zwitterion + H2O + bicarbonate => 2 ADP + carbamoyl phosphate(2-) + L-glutamate + 2 H(+) + phosphate  (cytosol)
   Genes: MCA1852 or MCA1853

64. Aspartate carbamoyltransferase (MASPCT)
   L-aspartate(1-) + carbamoyl phosphate(2-) => N-carbamoyl-L-aspartate(2-) + H(+) + phosphate  (cytosol)
   Genes: MCA2333

65. Dihydroorotase (MDHORTS)
   N-carbamoyl-L-aspartate(2-) + H(+) => (S)-dihydroorotate + H2O  (cytosol)
   Genes: MCA2075 or MCA2332

66. 1 H(+) + 1 NADH(2-) + 1 orotate = 1 (S)-dihydroorotate + 1 NAD(+) (MDHORD_NADi)
   (S)-dihydroorotate + NAD(+) => H(+) + NADH(2-) + orotate  (cytosol)
   Genes: MCA0768 or MCA1242

67. ASPO2 (MASPO2)
   2 H(+) + Iminoaspartate + NADH(2-) => L-aspartate(1-) + NAD(+)  (cytosol)
   Genes: MCA1472 Closed in the default model.

68. Argininosuccinate synthase (MARGSS)
   L-aspartate(1-) + ATP + L-citrulline zwitterion => AMP + (N(omega)-L-arginino)succinate(1-) + H(+) + diphosphate(3-)  (cytosol)
   Genes: MCA1099

69. Argininosuccinate lyase (MARGSL)
   (N(omega)-L-arginino)succinate(1-) => L-argininium(1+) + fumarate(2-)  (cytosol)
   Genes: MCA1248

70. Arginine decarboxylase (MARGDC)
   L-argininium(1+) + H(+) => agmatinium(2+) + CO(2)  (cytosol)
   Genes: MCA2047

71. Nicotinate-nucleotide diphosphorylase (carboxylating) (MNNDPR)
   2 H(+) + 5-phosphoribosyl diphosphate + quinolinate(2-) <=> CO(2) + nicotinate beta-D-ribonucleotide + diphosphate(3-)  (cytosol)
   Genes: MCA3101

72. 2-oxoglutarate synthase (rev) (MOOR3r)
   CO(2) + reduced ferredoxin + succinyl-CoA(5-) => 2-oxoglutarate + CoA + oxidized ferredoxin + H(+)  (cytosol)
   Genes: MCA1952 and MCA1953 Closed in the default model.

73. 3SALATAi (M3SALATAi)
   3-sulfino-L-alanine + 2-oxoglutarate + H(+) => 3-sulfinyl-pyruvate + L-glutamate  (cytosol)
   Genes: MCA2202

74. Anthranilate synthase (MANS)
   chorismate(2-) + L-glutamine zwitterion <=> anthranilate + L-glutamate + H(+) + pyruvate  (cytosol)
   Genes: MCA2584 or MCA2585

75. Anthranilate phosphoribosyltransferase (MANPRT)
   anthranilate + 5-phosphoribosyl diphosphate <=> diphosphate(3-) + N-(5-phosphonato-beta-D-ribosyl)anthranilate  (cytosol)
   Genes: MCA2586

76. Arginyl-tRNA synthetase (MARGTRS)
   AMP + Arg-tRNA(Arg) + diphosphate(3-) => L-argininium(1+) + ATP + tRNA(Arg)  (cytosol)
   Genes: MCA3089 Closed in the default model.

77. Fatty acid  CoA ligase  hexadecanoate (MFACOAL160)
   ATP + CoA + palmitate <=> AMP + palmitoyl-CoA + diphosphate(3-)  (cytosol)
   Genes: MCA1006 or MCA1569

78. Cyclopropane fatty acid synthase (cyclopropaneoctanoic acid 2-hexyl generating) (MCFACPOA2H_Lumped)
   S-adenosyl-L-methionine + palmitoyl-CoA => S-adenosyl-L-homocysteine + Cyclopropaneoctanoic acid 2-hexyl-CoA(4-) + H(+)  (cytosol)
   Genes: MCA2223

79. Adenosylhomocysteinase (MAHCi)
   S-adenosyl-L-homocysteine + H2O => adenosine + homocysteine zwitterion  (cytosol)
   Genes: MCA0138

80. Adenosine kinase (MADNK1)
   adenosine + ATP => ADP + AMP + H(+)  (cytosol)
   Genes: MCA0047 or MCA0448 or MCA0827 or MCA1322 or MCA2418

81. 5'-nucleotidase (AMP) (MNTD7)
   adenosine + phosphate => AMP + H2O  (cytosol)
   Genes: MCA0448 or MCA0827 or MCA1322 or MCA2418 or MCA0047

82. BHMT (MBHMT)
   betaine + homocysteine zwitterion <=> N,N-dimethylglycine zwitterion + L-methionine zwitterion  (cytosol)
   Genes: MCA1545 or MCA2260

83. Homocysteine S-methyltransferase (MHCYSMT)
   S-adenosyl-L-homocysteine + H(+) + L-methionine zwitterion => S-adenosyl-L-methionine + homocysteine zwitterion  (cytosol)
   Genes: MCA1545 or MCA2260

84. CPC2MT (MCPC2MT)
   S-adenosyl-L-methionine + cobalt-sirohydrochlorin => S-adenosyl-L-homocysteine + cobalt-precorrin 3 + H(+)  (cytosol)
   Genes: MCA2295

85. Cobalt precorrin 5b methyltransferase (MCODSCL5BMT)
   S-adenosyl-L-homocysteine + cobalt-precorrin-6A + 2 H(+) => S-adenosyl-L-methionine + Cobalt-precorrin 5B  (cytosol)
   Genes: MCA2297

86. CPC3MT (MCPC3MT)
   S-adenosyl-L-methionine + cobalt-precorrin 3 => S-adenosyl-L-homocysteine + cobalt-precorrin 4  (cytosol)
   Genes: MCA2293

87. DNA (cytosine-5-)-methyltransferase (MDMT)
   S-adenosyl-L-homocysteine + a DNA 5-methylcytosine + H(+) => S-adenosyl-L-methionine + DNA-Cytosines  (cytosol)
   Genes: MCA1616 Closed in the default model.

88. CPC4MT (MCPC4MT)
   S-adenosyl-L-methionine + cobalt-precorrin 4 => S-adenosyl-L-homocysteine + cobalt-precorrin 5 + H(+)  (cytosol)
   Genes: MCA2300

89. Demethylphylloquinone methyltransferase (MDMTPHT)
   S-adenosyl-L-homocysteine + H(+) + Phylloquinone => S-adenosyl-L-methionine + demethylphylloquinone  (cytosol)
   Genes: MCA2017

90. Cobalt-Precorrin-5 C1-methyltransferase (MCPC5MT)
   S-adenosyl-L-methionine + cobalt-precorrin 5 + H2O => acetaldehyde + S-adenosyl-L-homocysteine + cobalt-precorrin-6A + H(+)  (cytosol)
   Genes: MCA2297 and MCA2294

91. PC11M (MPC11M)
   S-adenosyl-L-homocysteine + H(+) + precorrin-5(8-) => S-adenosyl-L-methionine + precorrin-4(8-)  (cytosol)
   Genes: MCA2300

92. CPC6MT - Gapfilling (MCPC6MT_GAPFILLING)
   2 S-adenosyl-L-methionine + Cobalt-dihydro-precorrin 6 => 2 S-adenosyl-L-homocysteine + CO(2) + cobalt-precorrin-8X + H(+)  (cytosol)

93. PC17M (MPC17M)
   S-adenosyl-L-homocysteine + 2 H(+) + precorrin-4(8-) => S-adenosyl-L-methionine + precorrin-3B(7-)  (cytosol)
   Genes: MCA2293

94. 2-octaprenyl-6-hydroxyphenol methylase (MOHPHM)
   3-(all-trans-octaprenyl)benzene-1,2-diol + S-adenosyl-L-methionine => 2-methoxy-6-(all-trans-octaprenyl)phenol + S-adenosyl-L-homocysteine + H(+)  (cytosol)
   Genes: MCA1164 or MCA1272

95. 2-octaprenyl-6-methoxyphenol hydroxylase (MOMPHHX)
   2-methoxy-6-(all-trans-octaprenyl)phenol + 0.5 dioxygen => 2-Octaprenyl-6-methoxy-1,4-benzoquinol  (cytosol)
   Genes: MCA2769

96. 2-Octaprenyl-6-methoxy-benzoquinol methylase (MOMBZLM)
   2-Octaprenyl-6-methoxy-1,4-benzoquinol + S-adenosyl-L-methionine => 2-Octaprenyl-3-methyl-6-methoxy- 1,4-benzoquinol + S-adenosyl-L-homocysteine + H(+)  (cytosol)
   Genes: MCA2017

97. 2-Octaprenyl-3-methyl-6-methoxy-1,4-benzoquinol hydroxylase (MOMMBLHX)
   2-Octaprenyl-3-methyl-6-methoxy- 1,4-benzoquinol + 0.5 dioxygen => 2-Octaprenyl-3-methyl-5-hydroxy-6-methoxy-1,4-benzoquinol  (cytosol)
   Genes: MCA1754

98. PC20M (MPC20M)
   S-adenosyl-L-homocysteine + H(+) + precorrin-3A(7-) => S-adenosyl-L-methionine + dihydrosirohydrochlorin  (cytosol)
   Genes: MCA2295

99. phosphatidyl-N-ethanolamine N-methyltransferase (MPETOHM_MCi)
   S-adenosyl-L-methionine + 0.001 Phosphatidylethanolamin => S-adenosyl-L-homocysteine + H(+) + 0.001 Phosphatidylmethylethanolamine  (cytosol)
   Genes: MCA3065

100. PC6YM (MPC6YM)
   2 S-adenosyl-L-homocysteine + CO(2) + 2 H(+) + precorrin-8X(7-) => 2 S-adenosyl-L-methionine + precorrin-6B  (cytosol)
   Genes: MCA2296

101. phosphatidyl-N-methylethanolamine N-methyltransferase (MPMETM2_MCi)
   S-adenosyl-L-methionine + 1.5 dioxygen + 0.001 Phosphatidyldimethylethanolamine => S-adenosyl-L-homocysteine + 3 H2O + 0.001 Phosphatidylcholine  (cytosol)
   Genes: MCA3065

102. phosphatidyl-N-methylethanolamine N-methyltransferase (MPMETM_MCi)
   S-adenosyl-L-methionine + 0.001 Phosphatidylmethylethanolamine => S-adenosyl-L-homocysteine + H(+) + 0.001 Phosphatidyldimethylethanolamine  (cytosol)
   Genes: MCA3065

103. Phosphomethylpyrimidine synthase (MPMPSi)
   5-amino-1-(5-phosphonato-D-ribosyl)imidazol-3-ium + S-adenosyl-L-methionine => 4-amino-2-methyl-5-phosphonatomethylpyrimidine(2-) + carbon monoxide(1+) + 5'-deoxyadenosine + formate + 2 H(+) + L-methionine zwitterion  (cytosol)
   Genes: MCA2710

104. Hydroxymethylpyrimidine kinase (ATP) (MHMPK1)
   4-amino-5-hydroxymethyl-2-methylpyrimidine + ATP <=> 4-amino-2-methyl-5-phosphonatomethylpyrimidine(2-) + ADP + H(+)  (cytosol)
   Genes: MCA0629

105. Phosphomethylpyrimidine kinase (MPMPK)
   4-amino-2-methyl-5-phosphonatomethylpyrimidine(2-) + ATP => 2-Methyl-4-amino-5-hydroxymethylpyrimidine diphosphate + ADP  (cytosol)
   Genes: MCA0629

106. Thiamine-phosphate diphosphorylase (MTMPPP)
   2-Methyl-4-amino-5-hydroxymethylpyrimidine diphosphate + 4-methyl-5-(2-phosphonatooxyethyl)thiazole(2-) + H(+) => diphosphate(3-) + thiamine(1+) monophosphate(2-)  (cytosol)
   Genes: MCA2999

107. Glycyl-tRNA synthetase (MGLYTRS)
   AMP + glycyl-tRNA(Gly) + diphosphate(3-) => ATP + glycine + tRNA(Gly)  (cytosol)
   Genes: MCA2049 or MCA2050 Closed in the default model.

108. Glycine hydroxymethyltransferase, reversible (MGHMT2r)
   L-serine + (6S)-5,6,7,8-tetrahydrofolate <=> glycine + H2O + (6R)-5,10-methylenetetrahydrofolate  (cytosol)
   Genes: MCA1660 or MCA0350

109. Glycine Cleavage System (MGLYCL)
   glycine + NAD(+) + (6S)-5,6,7,8-tetrahydrofolate => CO(2) + (6R)-5,10-methylenetetrahydrofolate + NADH(2-) + Ammonium  (cytosol)
   Genes: MCA0051 or MCA0350

110. Octaprenyl-hydroxybenzoate decarboxylase (MOPHBDC)
   4-hydroxy-3-octaprenylbenzoate + H(+) <=> 2-octaprenylphenol + CO(2)  (cytosol)
   Genes: MCA1240 or MCA3063

111. 2-Octaprenylphenol hydroxylase (MOPHHX)
   2-octaprenylphenol + 0.5 dioxygen => 3-(all-trans-octaprenyl)benzene-1,2-diol  (cytosol)
   Genes: MCA1871 or MCA2019

112. Phosphopantothenoylcysteine decarboxylase (MPPCDC)
   N-[(R)-4-phosphonatopantothenoyl]-L-cysteinate + H(+) <=> CO(2) + D-pantetheine 4'-phosphate  (cytosol)
   Genes: MCA2784

113. Prephenate dehydratase (MPPNDH)
   H(+) + prephenate <=> CO(2) + H2O + keto-phenylpyruvate  (cytosol)
   Genes: MCA1418

114. Ribulose-bisphosphate carboxylase (MRBPC)
   CO(2) + H2O + D-ribulose 1,5-bisphosphate(4-) => 2 3-phospho-D-glycerate + 2 H(+)  (cytosol)
   Genes: MCA2743 or MCA2744

115. Glycerate kinase (MGLYCK)
   3-phospho-D-glycerate + ADP + H(+) => ATP + D-glycerate  (cytosol)
   Genes: MCA1408

116. PGCD GAPFILLING c (MPGCD_GAPFILLING)
   3-phospho-D-glycerate + NAD(+) => 3-phospho-hydroxypyruvate + H(+) + NADH(2-)  (cytosol)

117. Phosphoserine transaminase (MPSERT)
   3-phospho-hydroxypyruvate + L-glutamate => 2-oxoglutarate + O-phospho-L-serine  (cytosol)
   Genes: MCA1420

118. D-alanine transaminase (MALATA_D)
   D-glutamate + pyruvate <=> 2-oxoglutarate + D-alanine zwitterion  (cytosol)
   Genes: MCA0106

119. Aspartate transaminase (MASPTA)
   2-oxoglutarate + L-aspartate(1-) <=> L-glutamate + oxaloacetate  (cytosol)
   Genes: MCA2202

120. Cysteine transaminase (MCYSTA)
   2-oxoglutarate + L-cysteine zwitterion <=> L-glutamate + 3-mercaptopyruvate  (cytosol)
   Genes: MCA2202

121. Dihydrofolate synthase (MDHFS)
   ATP + 7,8-dihydropteroate + L-glutamate => ADP + dihydrofolate(2-) + H(+) + phosphate  (cytosol)
   Genes: MCA2492

122. Dihydrofolate reductase (MDHFR)
   dihydrofolate(2-) + H(+) + NADPH => NADP(+) + (6S)-5,6,7,8-tetrahydrofolate  (cytosol)
   Genes: MCA2729

123. 3-oxoacyl-CoA reductase (18:0) (M3OACOAR)
   3-oxooctadecanoyl-CoA(4-) + H(+) + NADPH <=> 3-hydroxyoctadecanoyl-CoA(4-) + NADP(+)  (cytosol)
   Genes: MCA0927 or MCA2001

124. 3-oxoacyl-[acyl-carrier-protein] reductase (n-C10:0) (M3OAR100)
   3-Oxodecanoyl-[acp] + H(+) + NADPH <=> (3R)-3-Hydroxydecanoyl-[acyl-carrier protein] + NADP(+)  (cytosol)
   Genes: MCA0927 or MCA2001

125. 3-hydroxyacyl-[acyl-carrier-protein] dehydratase (n-C10:0) (M3HAD100)
   H2O + trans-Dec-2-enoyl-[acp] <=> (3R)-3-Hydroxydecanoyl-[acyl-carrier protein]  (cytosol)
   Genes: MCA2445 or MCA2878

126. 3-oxoacyl-[acyl-carrier-protein] reductase (n-C12:0) (M3OAR120)
   3-Oxododecanoyl-[acp] + H(+) + NADPH <=> (R)-3-Hydroxydodecanoyl-[acp] + NADP(+)  (cytosol)
   Genes: MCA0927 or MCA2001

127. 3-hydroxyacyl-[acyl-carrier-protein] dehydratase (n-C12:0) (M3HAD120)
   (R)-3-Hydroxydodecanoyl-[acp] <=> H2O + trans-Dodec-2-enoyl-[acp]  (cytosol)
   Genes: MCA2445 or MCA2878

128. Enoyl-[acyl-carrier-protein] reductase (NADH) (n-C12:0) (MEAR120x)
   H(+) + NADH(2-) + trans-Dodec-2-enoyl-[acp] => a dodecanoyl-[acp] + NAD(+)  (cytosol)
   Genes: MCA1263

129. 3-oxoacyl-[acyl-carrier-protein] synthase (n-C14:0) (M3OAS140)
   a dodecanoyl-[acp] + H(+) + carboxyacetyl-[acyl-carrier protein] => 3-Oxotetradecanoyl-[acp] + holo-[acyl-carrier protein] + CO(2)  (cytosol)
   Genes: MCA1999 or MCA0924 or MCA2879

130. 3-oxoacyl-[acyl-carrier-protein] reductase (n-C14:0) (M3OAR140)
   3-Oxotetradecanoyl-[acp] + H(+) + NADPH <=> (3R)-3-Hydroxytetradecanoyl-[acyl-carrier protein] + NADP(+)  (cytosol)
   Genes: MCA0927 or MCA2001

131. 3-hydroxyacyl-[acyl-carrier-protein] dehydratase (n-C14:0) (M3HAD140)
   (3R)-3-Hydroxytetradecanoyl-[acyl-carrier protein] <=> H2O + trans-Tetradec-2-enoyl-[acp]  (cytosol)
   Genes: MCA2445 or MCA2878

132. Enoyl-[acyl-carrier-protein] reductase (NADH) (n-C14:0) (MEAR140x)
   H(+) + NADH(2-) + trans-Tetradec-2-enoyl-[acp] => myristoyl-[acyl-carrier protein] + NAD(+)  (cytosol)
   Genes: MCA1263

133. 3-oxoacyl-[acyl-carrier-protein] synthase (n-C16:0) (M3OAS160)
   H(+) + carboxyacetyl-[acyl-carrier protein] + myristoyl-[acyl-carrier protein] => 3-oxopalmitoyl-[acyl-carrier protein] + holo-[acyl-carrier protein] + CO(2)  (cytosol)
   Genes: MCA1999 or MCA0924 or MCA2879

134. 3-oxoacyl-[acyl-carrier-protein] reductase (n-C16:0) (M3OAR160)
   3-oxopalmitoyl-[acyl-carrier protein] + H(+) + NADPH <=> (3R)-3-Hydroxypalmitoyl-[acyl-carrier protein] + NADP(+)  (cytosol)
   Genes: MCA0927 or MCA2001

135. 3-hydroxyacyl-[acyl-carrier-protein] dehydratase (n-C16:0) (M3HAD160)
   (3R)-3-Hydroxypalmitoyl-[acyl-carrier protein] <=> H2O + trans-Hexadec-2-enoyl-[acp]  (cytosol)
   Genes: MCA2445 or MCA2878

136. Enoyl-[acyl-carrier-protein] reductase (NADH) (n-C16:0) (MEAR160x)
   H(+) + NADH(2-) + trans-Hexadec-2-enoyl-[acp] => NAD(+) + Palmitoyl-ACP (n-C16:0ACP)  (cytosol)
   Genes: MCA1263

137. NAD+-linked formaldehyde dehydrogenase (MALDD1)
   formaldehyde + H2O + NAD(+) => formate + 2 H(+) + NADH(2-)  (cytosol) Closed in the default model.

138. Acireductone dioxygenase (MARD_1)
   4-methylthio-2-oxobutanoate + formate + H(+) => 1,2-dihydroxy-3-keto-5-methylthiopentene + dioxygen  (cytosol)
   Genes: MCA0798

139. ASPO1 (MASPO1)
   L-aspartate(1-) + H2O + dioxygen => hydrogen peroxide + Ammonium + oxaloacetate  (cytosol)
   Genes: MCA1472

140. E L-alanine-alpha-keto acid aminotransferase (MASPTA6)
   L-aspartate(1-) + pyruvate <=> L-alanine zwitterion + oxaloacetate  (cytosol)
   Genes: MCA0563 or MCA1406

141. phenylalanine:pyruvate aminotransferase (MPHEPYRTA)
   L-phenylalanine + pyruvate <=> L-alanine zwitterion + keto-phenylpyruvate  (cytosol)
   Genes: MCA1113 or MCA1417 or MCA2202

142. SPTix (MSPTix)
   pyruvate + L-serine <=> L-alanine zwitterion + 3-hydroxypyruvate  (cytosol)
   Genes: MCA1406

143. UDP-N-acetylmuramoyl-L-alanine synthetase (MUAMAS)
   L-alanine zwitterion + ATP + UDP-N-acetyl-alpha-D-muramate => ADP + H(+) + phosphate + UDP-N-acetylmuramoyl-L-alaninate(3-)  (cytosol)
   Genes: MCA2428

144. UDP-N-acetylmuramoyl-L-alanyl-D-glutamate synthetase (MUAMAGS)
   ATP + D-glutamate + UDP-N-acetylmuramoyl-L-alaninate(3-) => ADP + H(+) + phosphate + UDP-N-acetylmuramoyl-L-alanyl-D-glutamate(4-)  (cytosol)
   Genes: MCA2431

145. UDP-N-acetylmuramoyl-L-alanyl-D-glutamyl-meso-2,6-diaminopimelate synthetase (MUAAGDS)
   meso-2,6-diaminopimelic acid dizwitterion + ATP + UDP-N-acetylmuramoyl-L-alanyl-D-glutamate(4-) => ADP + H(+) + phosphate + UDP-N-acetylmuramoyl-L-alanyl-D-gamma-glutamyl-meso-2,6-diaminoheptanedioate(4-)  (cytosol)
   Genes: MCA2433

146. 1 3-methyl-2-oxobutanoate + 1 L-alanine zwitterion = 1 L-valine zwitterion + 1 pyruvate (MVPAMTi)
   3-methyl-2-oxobutanoate + L-alanine zwitterion => pyruvate + L-valine zwitterion  (cytosol)
   Genes: MCA2344

147. 2-aceto-2-hydroxybutanoate synthase (MACHBS)
   2-oxobutanoate + H(+) + pyruvate => (S)-2-hydroxy-2-ethyl-3-oxobutanoate + CO(2)  (cytosol)
   Genes: MCA1837 or MCA2270 or MCA2271

148. Ketol-acid reductoisomerase (MKARI)
   (S)-2-hydroxy-2-ethyl-3-oxobutanoate <=> (R)-3-hydroxy-3-methyl-2-oxopentanoate  (cytosol)
   Genes: MCA2272

149. Ketol-acid reductoisomerase, (R)-2,3-Dihydroxy-3-methylpentanoate forming (MKARI_23dhmp)
   (R)-3-hydroxy-3-methyl-2-oxopentanoate + H(+) + NADPH => (2R,3R)-2,3-dihydroxy-3-methylpentanoate + NADP(+)  (cytosol)
   Genes: MCA2272

150. Dihydroxy-acid dehydratase (2,3-dihydroxy-3-methylpentanoate) (MDHAD2)
   (2R,3R)-2,3-dihydroxy-3-methylpentanoate => (S)-3-methyl-2-oxovalerate + H2O  (cytosol)
   Genes: MCA2082

151. Isoleucine transaminase (MILETA)
   2-oxoglutarate + L-isoleucine zwitterion <=> (S)-3-methyl-2-oxovalerate + L-glutamate  (cytosol)
   Genes: MCA2344

152. 3-methyl-2-oxobutanoate dehydrogenase, 3-Methyl-2-oxopentanoate transforming (MMOD_3mop)
   (S)-3-methyl-2-oxovalerate + 2 H(+) + Thiamine diphosphate => 2-Methyl-1-hydroxybutyl-TPP + CO(2)  (cytosol)
   Genes: MCA3002

153. Glutamine-fructose-6-phosphate transaminase (MGF6PTA)
   beta-D-fructofuranose 6-phosphate(2-) + L-glutamine zwitterion <=> 2-ammonio-2-deoxy-D-glucopyranose 6-phosphate(1-) + L-glutamate  (cytosol)
   Genes: MCA0015 or MCA1627

154. Glucosamine-6-phosphate deaminase (MG6PDA)
   2-ammonio-2-deoxy-D-glucopyranose 6-phosphate(1-) + H2O => beta-D-fructofuranose 6-phosphate(2-) + Ammonium  (cytosol)
   Genes: MCA1627 or MCA0015

155. 3-hexulose-6-phosphate isomerase (MAH6PI)
   Arabino-3-hexulose-6-P <=> beta-D-fructofuranose 6-phosphate(2-)  (cytosol)
   Genes: MCA2738 or MCA3044 or MCA3050

156. Mannose-6-phosphate isomerase (MMAN6PI)
   beta-D-fructofuranose 6-phosphate(2-) => D-mannopyranose 6-phosphate(2-)  (cytosol)
   Genes: MCA2033

157. Phosphomannomutase (MPMANM)
   alpha-D-mannose 1-phosphate(2-) <=> D-mannopyranose 6-phosphate(2-)  (cytosol)
   Genes: MCA2782

158. Phosphofructokinase (ppi-dependent (MPFK_ppi)
   beta-D-fructofuranose 6-phosphate(2-) + diphosphate(3-) <=> D-fructofuranose 1,6-bisphosphate(4-) + H(+) + phosphate  (cytosol)
   Genes: MCA1251

159. Fructose-bisphosphate aldolase (MFBA)
   D-fructofuranose 1,6-bisphosphate(4-) <=> glycerone phosphate + D-glyceraldehyde 3-phosphate  (cytosol)
   Genes: MCA3041 or MCA3047

160. D Fructose 1 phosphate D glyceraldehyde 3 phosphate lyase (MFBA2)
   glycerone phosphate + D-glyceraldehyde <=> D-fructofuranose 1-phosphate(2-)  (cytosol)
   Genes: MCA3041 or MCA3047

161. Sedoheptulose 1,7-bisphosphate D-glyceraldehyde-3-phosphate-lyase (MFBA3)
   glycerone phosphate + D-erythrose 4-phosphate(2-) <=> sedoheptulose 1,7-bisphosphate(4-)  (cytosol)
   Genes: MCA3041 or MCA3047

162. Pyrophosphate-dependent Phosphofructokinase (s7p) (MPFK_3_ppi)
   diphosphate(3-) + sedoheptulose 7-phosphate(2-) <=> H(+) + phosphate + sedoheptulose 1,7-bisphosphate(4-)  (cytosol)
   Genes: MCA1251

163. G3PD1 (MG3PD1)
   glycerone phosphate + H(+) + NADH(2-) <=> sn-glycerol 3-phosphate(2-) + NAD(+)  (cytosol)
   Genes: MCA2538

164. Glycerol-3-phosphate acyltransferase (MG3PAT_MCi)
   sn-glycerol 3-phosphate(2-) + 0.001 mc fattyacidcoa c => 0.001 1-Acyl-sn-glycero-3-phosphoglycerol (Average Fatty Acid) + CoA  (cytosol)
   Genes: MCA2004 or MCA2989

165. Acyl-phosphate:glycerol-3-phosphate acyltransferase (MAPG3PAT_MCi)
   0.001 1-Acyl-sn-glycero-3-phosphoglycerol (Average Fatty Acid) + 0.001 mc fattyacidcoa c => CoA + 0.001 1,2-sn-glycerol 3-phosphate  (cytosol)
   Genes: MCA0058 or MCA2052

166. Phosphatidate cytidylyltransferase (MPHCYT_MCi)
   CTP(3-) + H(+) + 0.001 1,2-sn-glycerol 3-phosphate => 0.001 CDPdiacylglycerol + diphosphate(3-)  (cytosol)
   Genes: MCA0572

167. Phosphatidylglycerol synthase (MPGSA_MCi)
   0.001 CDPdiacylglycerol + sn-glycerol 3-phosphate(2-) => CMP + H(+) + 0.001 Phosphatidylglycerophosphate  (cytosol)
   Genes: MCA0372 or MCA1682

168. Phosphatidylglycerol synthase (MPGPP_MCi)
   H2O + 0.001 Phosphatidylglycerophosphate => 0.001 Phosphatidylglycerol + phosphate  (cytosol)
   Genes: MCA1652

169. Cardiolipin synthase (MCLPNS_MC)
   0.002 Phosphatidylglycerol => 0.001 Cardiolipin + Glycerol  (cytosol)

170. Glycerol dehydrogenase (MGLYCDx)
   Glycerol + NAD(+) => glycerone + H(+) + NADH(2-)  (cytosol)

171. Dihydroxyacetone kinase (MDHAK)
   ATP + glycerone => ADP + glycerone phosphate + H(+)  (cytosol)
   Genes: MCA0039 or MCA0040

172. Glycerol-3-phosphate dehydrogenase (NADP) (MG3PD2)
   glycerone phosphate + H(+) + NADPH => sn-glycerol 3-phosphate(2-) + NADP(+)  (cytosol)
   Genes: MCA2538

173. ALCD2y (MALCD2y)
   ethanol + NADP(+) => acetaldehyde + H(+) + NADPH  (cytosol)
   Genes: MCA0299 or MCA0775 or MCA0779 or MCA0782

174. 1-hydroxy-2-methyl-2-(E)-butenyl 4-diphosphate reductase (dmpp) (MDMPPS_syn)
   Dimethylallyl diphosphate + H2O + NADP(+) => 1-hydroxy-2-methyl-2-(E)-butenyl 4-diphosphate + H(+) + NADPH  (cytosol)
   Genes: MCA1815